Primary amine metabolism in Salmonella enterica subsp enterica serovar Agona str 64 H 00
Subsystem of AGORA2 Salmonella enterica subsp enterica serovar Agona str 64 H 00, a genome-scale metabolic model of Salmonella enterica subsp enterica serovar Agona str 64 H 00, version 2.01. It holds 3 reactions and 3 genes.

- p-Hydroxyphenylethanolamine ⇌ (4-hydroxyphenyl)acetaldehyde + Ammonium in the cytosol. Octopamine hydro-lyase (deaminating), encoded by SA64_RS27665 or WP_001530644.1.
- FAD + H2O + trimethylamine → FADH2 + H+ + Trimethylamine N-oxide in the cytosol. NADH:trimethylamine-N-oxide oxidoreductase, irreversible, encoded by SA64_RS25120.
- 2 H+ + NADH + Trimethylamine N-oxide → H2O + NAD+ + trimethylamine in the cytosol. NADH:trimethylamine-N-oxide oxidorductase, irreversible, encoded by SA64_RS25120.